Genome-scale model of Yarrowia lipolytica W29 (yhong075-sketch/iyali26_gem): Purine metabolism
Organism: Yarrowia lipolytica
86 reactions and 58 genes.

- H2O + 3',5'-cyclic dAMP → dAMP in the cytoplasm. 3',5'-cyclic-nucleotide phosphodiesterase (EC 3.1.4.17, 3.1.4.35), encoded by COBRAProtein38.
- H2O + dAMP → phosphate + 2'-deoxyadenosine in the cytoplasm. 5'-nucleotidase (dAMP) (EC 3.1.3.5, 3.1.3.2, 3.1.3.31, 3.1.3.89), encoded by COBRAProtein871 or YALI1_C27229g.
- phosphate + 2'-deoxyadenosine ⇌ adenine + 2-deoxy-D-ribofuranose 1-phosphate in the cytoplasm. purine-nucleoside phosphorylase (deoxyadenosine) (EC 2.4.2.1), encoded by YALI1_F37714g.
- adenine + PRPP + 5 H+_p+1 → AMP + diphosphate in the cytoplasm. adenine phosphoribosyltransferase (EC 2.4.2.7), encoded by COBRAProtein102.
- phosphate + adenosine ⇌ adenine + alpha-D-ribose 1-phosphate in the cytoplasm. purine-nucleoside phosphorylase (adenosine) (EC 2.4.2.1), encoded by YALI1_F37714g.
- alpha-D-ribose 1-phosphate ⇌ ribose-5-phosphate in the cytoplasm. phosphopentomutase (EC 5.4.2.2), encoded by YALI1_E02832g or YALI1_E02616g.
- ATP + ribose-5-phosphate → 5 H+_p+1 + AMP + PRPP in the cytoplasm. phosphoribosylpyrophosphate synthetase (EC 2.7.6.1), encoded by (YALI1_B01428g and COBRAProtein579) or (YALI1_B01428g and YALI1_F32363g).
- H2O + L-glutamine + ATP + 5'-phosphoribosyl-N-formylglycineamide + H+_p+1 → phosphate + L-glutamate + ADP + 5'-phosphoribosyl-N-formylglycineamidine in the cytoplasm. 5'-phosphoribosylformyl glycinamidine synthetase (EC 6.3.5.3), encoded by YALI1_F37559g.
- ATP + 5'-phosphoribosyl-N-formylglycineamidine → phosphate + ADP + 5'-phosphoribosyl-5-aminoimidazole in the cytoplasm. phopshoribosylaminoimidazole synthetase (EC 6.3.3.1, 6.3.4.13), encoded by COBRAProtein556.
- H2O + CO2 + ATP + 5'-phosphoribosyl-5-aminoimidazole → 2 H+_p+1 + phosphate + ADP + phosphoribosyl-carboxy-aminoimidazole in the cytoplasm. phosphoribosylaminoimidazole-carboxylase (EC 4.1.1.21), encoded by YALI1_B30090g.
- 8-amino-7-oxononanoate + S-adenosyl-L-methionine ⇌ 7,8-diaminononanoate + S-adenosyl-4-methylthio-2-oxobutanoate + H+_p+1 in the cytoplasm. adenosylmethionine-8-amino-7-oxononanoate transaminase (EC 2.6.1.62), encoded by YALI1_E25585g or COBRAProtein108 or YALI1_C07360g.
- 5'-phosphoribosyl-4-(N-succinocarboxamide)-5-aminoimidazole + 2 H+_p+1 → AICAR + fumarate in the cytoplasm. adenylosuccinate lyase (AICAR) (EC 4.3.2.2), encoded by YALI1_B22614g.
- AICAR + 10-formyl-THF + 2 H+_p+1 ⇌ THF + phosphoribosyl-formamido-carboxamide in the cytoplasm. phosphoribosylaminoimidazolecarboxamide formyltransferase (EC 2.1.2.3), encoded by YALI1_D32209g.
- phosphoribosyl-formamido-carboxamide + 2 H+_p+1 ⇌ H2O + IMP in the cytoplasm. inosine monophosphate cyclohydrolase (EC 3.5.4.10), encoded by YALI1_D32209g.
- H2O + IMP → phosphate + inosine in the cytoplasm. 5'-nucleotidase (IMP) (EC 3.1.3.5, 3.1.3.99), encoded by COBRAProtein58.
- phosphate + inosine ⇌ hypoxanthine + alpha-D-ribose 1-phosphate in the cytoplasm. inosine phosphorylase (EC 2.4.2.1), encoded by YALI1_F37714g.
- PRPP + hypoxanthine + 5 H+_p+1 → IMP + diphosphate in the cytoplasm. hypoxanthine phosphoribosyltransferase (Hypoxanthine) (EC 2.4.2.8), encoded by YALI1_E19958g.
- IMP + GTP + L-aspartate → 4 H+_p+1 + phosphate + adenylo-succinate + GDP in the cytoplasm. adenylosuccinate synthase (EC 6.3.4.4), encoded by COBRAProtein115.
- adenylo-succinate + 4 H+_p+1 ⇌ AMP + fumarate in the cytoplasm. adenylosuccinate lyase (EC 4.3.2.2), encoded by YALI1_B22614g.
- H2O + P(1),P(4)-bis(5'-adenosyl) tetraphosphate + 4 H+_p+1 ⇌ 2 ADP in the cytoplasm. Ap4A hydrolase (EC 3.6.1.41), encoded by COBRAProtein172.
- H+_p+1 + ADP + GTP → phosphate + P1-(5'-adenosyl),P4-(5'-guanosyl) tetraphosphate in the cytoplasm. ATP adenylyltransferase, encoded by YALI1_F37916g.
- 10-formyl-THF + 5-phospho-ribosyl-glycineamide + H+_p+1 → 5'-phosphoribosyl-N-formylglycineamide + THF in the cytoplasm. glycinamide ribotide transformylase (EC 2.1.2.2), encoded by YALI1_D03865g.
- H2O + L-glutamine + ATP + xanthosine-5-phosphate + 2 H+_p+1 → L-glutamate + AMP + GMP + diphosphate in the cytoplasm. GMP synthase (EC 6.3.5.2), encoded by COBRAProtein396.
- GMP + ATP ⇌ ADP + GDP in the cytoplasm. guanylate kinase (EC 2.7.4.8), encoded by YALI1_C23511g.
- GMP + dATP ⇌ GDP + dADP in the cytoplasm. guanylate kinase (GMP:dATP) (EC 2.7.4.8), encoded by YALI1_C23511g.
- ATP + dADP ⇌ ADP + dATP in the cytoplasm. nucleoside diphosphate kinase (EC 2.7.4.6), encoded by YALI1_F12874g.
- dAMP + ATP ⇌ ADP + dADP in the cytoplasm. deoxyadenylate kinase (EC 2.7.4.3, 2.7.4.13, 2.7.4.4, 2.7.4.11), encoded by YALI1_F12969g or YALI1_B29895g.
- H2O + GMP → phosphate + guanosine in the cytoplasm. 5'-nucleotidase (GMP) (EC 3.1.3.5, 3.1.3.-, 3.1.3.2), encoded by COBRAProtein871 or YALI1_C27229g.
- guanosine + H2O → D-ribose + guanine in the cytoplasm. gnnuc (EC 3.2.2.1, 3.2.2.8), encoded by YALI1_F05220g.
- H2O + guanine → ammonium + 9H-xanthine in the cytoplasm. guanine deaminase (EC 3.5.4.3), encoded by COBRAProtein408.
- phosphate + xanthosine ⇌ 9H-xanthine + alpha-D-ribose 1-phosphate in the cytoplasm. purine-nucleoside phosphorylase (xanthosine) (EC 2.4.2.1), encoded by YALI1_F37714g.
- PRPP + 9H-xanthine + 3 H+_p+1 → diphosphate + xanthosine-5-phosphate in the cytoplasm. xanthine phosphoribosyltransferase (EC 2.4.2.8, 2.4.2.22), encoded by YALI1_E19958g.
- H2O + xanthosine-5-phosphate + 2 H+_p+1 → phosphate + xanthosine in the cytoplasm. 5'-nucleotidase (XMP) (EC 3.1.3.5), encoded by COBRAProtein871 or YALI1_C27229g.
- H2O + NAD + 9H-xanthine → NADH + urate in the cytoplasm. xanthine dehydrogenase (EC 1.17.1.4, 1.1.1.204), encoded by COBRAProtein973.
- H2O + oxygen + urate → hydrogen peroxide + 5-hydroxyisourate in the cytoplasm. urate oxidase (EC 1.7.3.3), encoded by YALI1_F12895g.
- H2O + 5-hydroxyisourate → OHCU in the cytoplasm. hydroxyisourate hydrolase (EC 3.5.2.17), encoded by YALI1_F29836g.
- OHCU ⇌ CO2 + allantoin in the cytoplasm. OHCU decarboxylase (EC 4.1.1.97, 4.1.1.-), encoded by COBRAProtein976.
- H2O + allantoin ⇌ allantoate in the cytoplasm. allantoinase (EC 3.5.2.5), encoded by YALI1_F30479g.
- H2O + allantoate ⇌ urea + ureidoglycolic acid in the cytoplasm. allantoate amidinohydrolase (EC 3.5.3.4), encoded by YALI1_D22906g.
- ureidoglycolic acid → glyoxylate + urea in the cytoplasm. ureidoglycolate hydrolase (EC 3.5.3.19, 4.3.2.3), encoded by YALI1_F09856g.
- phosphate + guanosine ⇌ guanine + alpha-D-ribose 1-phosphate in the cytoplasm. guanosine phosphorylase (EC 2.4.2.1), encoded by YALI1_F37714g.
- PRPP + guanine + 5 H+_p+1 → GMP + diphosphate in the cytoplasm. guanine phosphoribosyltransferase (EC 2.4.2.7, 2.4.2.-, 2.4.2.8, 2.4.2.22), encoded by YALI1_E19958g.
- phosphate + 2'-deoxyguanosine ⇌ 2-deoxy-D-ribofuranose 1-phosphate + guanine in the cytoplasm. purine-nucleoside phosphorylase (deoxyguanosine) (EC 2.4.2.1), encoded by YALI1_F37714g.
- phosphate + 2'-deoxyinosine ⇌ 2-deoxy-D-ribofuranose 1-phosphate + hypoxanthine in the cytoplasm. purine-nucleoside phosphorylase (deoxyinosine) (EC 2.4.2.1), encoded by YALI1_F37714g.
- ATP + dIDP ⇌ ADP + dITP + H+_p+1 in the cytoplasm. nucleoside diphosphate kinase (EC 2.7.4.6), encoded by YALI1_F12874g.
- ATP + L-aspartate + phosphoribosyl-carboxy-aminoimidazole ⇌ H+_p+1 + phosphate + ADP + 5'-phosphoribosyl-4-(N-succinocarboxamide)-5-aminoimidazole in the cytoplasm. phosphoribosyl amino imidazolesuccinocarbozamide synthetase, encoded by COBRAProtein574.
- H2O + L-glutamine + PRPP + 4 H+_p+1 → L-glutamate + diphosphate + 5-phosphoribosylamine in the cytoplasm. phosphoribosylpyrophosphate amidotransferase (EC 2.4.2.14), encoded by YALI1_B20153g.
- ATP + L-glycine + 5-phosphoribosylamine → phosphate + ADP + 5-phospho-ribosyl-glycineamide in the cytoplasm. phosphoribosylglycinamidine synthetase (EC 6.3.4.13, 6.3.3.1), encoded by COBRAProtein556.
- formate + ATP + 5-phospho-ribosyl-glycineamide → phosphate + ADP + 5'-phosphoribosyl-N-formylglycineamide + H+_p+1 in the cytoplasm. glycinamide ribonucleotide transformylase (EC 2.1.2.-, 4.1.1.21), encoded by YALI1_B30090g.
- H2O + ADP-ribose + 2 H+_p+1 → AMP + ribose-5-phosphate in the cytoplasm. ADP-ribose ribophosphohydrolase (EC 3.6.1.13, 3.6.1.-, 3.6.1.21, 3.6.1.53), encoded by YALI1_F33579g.
- H2O + dITP → H+_p+1 + diphosphate + 2'-deoxyinosine-5-phosphate in the cytoplasm. 2'-Deoxyinosine-5'-triphosphate pyrophosphohydrolase (EC 3.6.1.19, 3.6.1.66), encoded by COBRAProtein966.
- H2O + IMP + NAD → 2 H+_p+1 + NADH + xanthosine-5-phosphate in the cytoplasm. IMP dehydrogenase (EC 1.1.1.205), encoded by YALI1_D27148g.
- H2O + 3',5'-cyclic IMP → IMP in the cytoplasm. 3',5'-cyclic-nucleotide phosphodiesterase (EC 3.1.4.17, 3.1.4.35), encoded by COBRAProtein38.
- H2O + 3',5'-cyclic CMP → CMP in the cytoplasm. 3',5'-cyclic-nucleotide phosphodiesterase (EC 3.1.4.17, 3.1.4.35), encoded by COBRAProtein38.
- H2O + AMP → ammonium + IMP in the cytoplasm. adenosine monophosphate deaminase (EC 3.5.4.6, 3.5.4.17), encoded by COBRAProtein104.
- ATP → 3',5'-cyclic AMP + diphosphate in the cytoplasm. adenylate cyclase (EC 4.6.1.1), encoded by YALI1_B24424g.
- H2O + 3',5'-cyclic AMP → AMP in the cytoplasm. 3',5'-cyclic-nucleotide phosphodiesterase (EC 3.1.4.17, 3.1.4.35), encoded by YALI1_E38561g or COBRAProtein38.
- AMP + ATP ⇌ 2 ADP in the cytoplasm. adenylate kinase (EC 2.7.4.3), encoded by COBRAProtein112 or YALI1_B29895g.
- ATP + AMP ⇌ 2 ADP in the mitochondria. adenylate kinase (EC 2.7.4.10), encoded by YALI1_F33951g.
- AMP + GTP ⇌ ADP + GDP in the mitochondria. adenylate kinase (GTP) (EC 2.7.4.10), encoded by YALI1_F33951g.
- ATP + ADP → 4 H+_p+1 + phosphate + P(1),P(4)-bis(5'-adenosyl) tetraphosphate in the cytoplasm. ATP adenylyltransferase (EC 2.7.7.53), encoded by YALI1_F37916g.
- GTP + GDP → 4 H+_p+1 + phosphate + P(1),P(4)-bis(5'-guanosyl) tetraphosphate in the cytoplasm. ATP adenylyltransferase (EC 2.7.7.53), encoded by YALI1_F37916g.
- H2O + NAD → 2 H+_p+1 + ADP-ribose + nicotinamide in the nucleus. NAD nucleosidase nuclear (EC 3.2.2.5), encoded by YALI1_D26320g or YALI1_D02416g or YALI1_F15334g.
- H2O + ADP → phosphate + AMP in the cytoplasm. nucleoside diphosphatase (EC 3.6.1.5), encoded by YALI1_C27061g.
- H2O + GDP → phosphate + GMP in the cytoplasm. nucleoside diphosphatase (EC 3.6.1.5, 3.6.1.42, 3.6.1.6), encoded by YALI1_C27061g or YALI1_A01198g.
- ATP + GDP ⇌ ADP + GTP in the cytoplasm. nucleoside diphosphate kinase (EC 2.7.4.6), encoded by YALI1_F12874g.
- H2O + GTP → phosphate + GDP in the cytoplasm. nucleoside triphosphatase (EC 3.6.1.5), encoded by YALI1_C27061g.
- phosphate + adenosine ⇌ adenine + alpha-D-ribose 1-phosphate in the mitochondria. purine-nucleoside phosphorylase (adenosine) (EC 2.4.2.1), encoded by YALI1_F37714g.
- phosphate + guanosine ⇌ alpha-D-ribose 1-phosphate + guanine in the mitochondria. guanosine phosphorylase (EC 2.4.2.1), encoded by YALI1_F37714g.
- ATP + TRX1 → H2O + dATP + TRX1-disulphide in the cytoplasm. ribonucleoside-triphosphate reductase (ATP) (EC 1.17.4.2), encoded by YALI1_F02309g.
- GTP + TRX1 → H2O + TRX1-disulphide + dGTP in the cytoplasm. ribonucleoside-triphosphate reductase (GTP) (EC 1.17.4.2), encoded by YALI1_F02309g.
- ATP + dGDP ⇌ ADP + dGTP in the cytoplasm. nucleoside diphosphate kinase (EC 2.7.4.6), encoded by YALI1_F12874g.
- H2O + dGTP → diphosphate + dGMP in the cytoplasm. 2'-Deoxyguanosine 5'-triphosphate diphosphohydrolase (EC 3.6.1.19, 3.6.1.66), encoded by COBRAProtein966.
- ATP + dGMP ⇌ ADP + dGDP in the cytoplasm. deoxyguanylate kinase (dGMP:ATP) (EC 2.7.4.8), encoded by YALI1_C23511g.
- H2O + dGMP → phosphate + 2'-deoxyguanosine in the cytoplasm. 5'-nucleotidase (dGMP) (EC 3.1.3.5, 3.1.3.2, 3.1.3.31, 3.1.3.89), encoded by COBRAProtein871 or YALI1_C27229g.
- ADP + TRX1 → H2O + dADP + TRX1-disulphide in the cytoplasm. ribonucleotide reductase (EC 1.17.4.1), encoded by YALI1_D04261g or YALI1_F39330g or YALI1_B05072g.
- GDP + TRX1 → H2O + dGDP + TRX1-disulphide in the cytoplasm. ribonucleotide reductase (EC 1.17.4.1), encoded by YALI1_D04261g or YALI1_F39330g or YALI1_B05072g.
- H2O + AMP → phosphate + adenosine in the cytoplasm. 5'-nucleotidase (AMP) (EC 3.1.3.5, 3.1.3.-, 3.1.3.1, 3.1.3.2), encoded by COBRAProtein871 or YALI1_C27229g.
- ATP + adenosine → AMP + ADP in the cytoplasm. adenosine kinase (EC 2.7.1.20), encoded by YALI1_F30754g.
- H2O + GTP → GMP + diphosphate in the cytoplasm. GTP diphosphohydrolase (diphosphate-forming); (EC 3.6.1.19, 3.6.1.66), encoded by COBRAProtein966.
- GTP → 3',5'-cyclic GMP + diphosphate in the cytoplasm. GTP diphosphate-lyase (cyclizing; 3',5'-cyclic-GMP-forming) (EC 4.6.1.1), encoded by YALI1_B24424g.
- H2O + 3',5'-cyclic GMP → GMP in the cytoplasm. 3',5'-cyclic-nucleotide phosphodiesterase (EC 3.1.4.17, 3.1.4.35), encoded by COBRAProtein38.
- H2O + IDP → phosphate + IMP in the cytoplasm. nucleoside diphosphatase (EC 3.6.1.5), encoded by YALI1_C27061g.
- ATP + IDP ⇌ ADP + ITP in the cytoplasm. nucleoside diphosphate kinase (EC 2.7.4.6), encoded by YALI1_F12874g.
- H2O + ITP → phosphate + IDP in the cytoplasm. nucleoside triphosphatase (EC 3.6.1.5), encoded by YALI1_C27061g.
- H2O + ITP → IMP + diphosphate in the cytoplasm. Inosine 5'-triphosphate pyrophosphohydrolase (EC 3.6.1.19, 3.6.1.66), encoded by COBRAProtein966.